NT5003 (franciscozorrilla/melanie_screen_GEMs): Methionine Metabolism
Organism: an organism or community that the file does not name
20 reactions and 16 genes.
The model file names no subsystems; reactions are grouped by the subsystem or pathway that their identifiers have in BiGG, VMH, KEGG or MetaCyc, so a group may be only a fragment of its pathway.

- Acetyl-CoA + L-Homoserine <=> Coenzyme A + O Acetyl L homoserine in the cytosol. Homoserine O trans acetylase (EC 2.3.1.31), encoded by NZ_CP069563_1_1639 or NZ_CP069563_1_2271.
- Hydrogen sulfide + O Acetyl L homoserine => Acetate + H+ + L-Homocysteine in the cytosol. O acetylhomoserine  thiol  lyase (EC 2.5.1.49), encoded by NZ_CP069563_1_1639 or NZ_CP069563_1_1932 or NZ_CP069563_1_3760.
- S-Adenosyl-L-homocysteine + H2O <=> Adenosine + L-Homocysteine in the cytosol. Adenosylhomocysteinase (EC 3.3.1.1), encoded by NZ_CP069563_1_2895.
- 5-Methyltetrahydrofolate + L-Homocysteine => H+ + L-Methionine + 5,6,7,8-Tetrahydrofolate in the cytosol. Methionine synthase (EC 2.1.1.13), encoded by NZ_CP069563_1_2067 or NZ_CP069563_1_4060.
- ATP + H2O + L-Methionine => S-Adenosyl-L-methionine + Phosphate + Diphosphate in the cytosol. Methionine adenosyltransferase (EC 2.5.1.6), encoded by NZ_CP069563_1_2715.
- S-Adenosyl-L-methionine + Cytosine <=> S-Adenosyl-L-homocysteine + H+ + 5-Methylcytosine in the cytosol. Cytosine 5 methyltransferase (EC 2.1.1.37), no gene assigned.
- S-Adenosyl-L-homocysteine + H2O => Adenine + S-Ribosyl-L-homocysteine in the cytosol. S-adenosylhomocysteine nucleosidase (EC 3.2.2.9), encoded by NZ_CP069563_1_3663.
- S-Ribosyl-L-homocysteine => 4,5-dihydroxy-2,3-pentanedione + L-Homocysteine in the cytosol. S-ribosylhomocysteine cleavage enzyme (EC 4.4.1.21), no gene assigned.
- 4,5-dihydroxy-2,3-pentanedione => H2O + 4-hydroxy-5-methyl-3(2H)-furanone in the cytosol. 4,5-dihydroxy-2,3-pentanedione cyclization (spontaneous), spontaneous (no gene).
- 4,5-dihydroxy-2,3-pentanedione => (2R,4S)-2-methyl-2,4-dihydroxydihydrofuran-3-one in the cytosol. 4,5-dihydroxy-2,3-pentanedione cyclization (spontaneous), spontaneous (no gene).
- H2O + (2R,4S)-2-methyl-2,4-dihydroxydihydrofuran-3-one => (2R,4S)-2-methyl-2,3,3,4-tetrahydroxytetrahydrofuran in the cytosol. (2R,4S)-2-methyl-2,3,3,4-tetrahydroxytetrahydrofuran synthesis (spontaneous), spontaneous (no gene).
- 5-Methyltetrahydrofolate + L-Homocysteine => L-Methionine + 5,6,7,8-Tetrahydrofolate in the cytosol. METS (EC 2.1.1.13), encoded by NZ_CP069563_1_4060.
- Hydrogen peroxide + L-Methionine => H2O + L-Methionine Sulfoxide in the cytosol. Methionine oxidation (spontaneous), spontaneous (no gene).
- L-Methionine Sulfoxide + Reduced thioredoxin => H2O + L-Methionine + Oxidized thioredoxin in the cytosol. L-methionine-S-oxide reductase (EC 1.8.4.14), encoded by NZ_CP069563_1_113 or NZ_CP069563_1_2193 or NZ_CP069563_1_3735 or NZ_CP069563_1_4084 or NZ_CP069563_1_4085 or NZ_CP069563_1_67.
- Hydrogen peroxide + L-Methionine => H2O + L-methionine-R-sulfoxide in the cytosol. Methionine oxidation 2 (spontaneous), spontaneous (no gene).
- L-methionine-R-sulfoxide + Reduced thioredoxin => H2O + L-Methionine + Oxidized thioredoxin in the cytosol. L-methionine-R-sulfoxide reductase (EC 1.8.4.14), encoded by NZ_CP069563_1_113 or NZ_CP069563_1_2193 or NZ_CP069563_1_3735 or NZ_CP069563_1_4084 or NZ_CP069563_1_4085 or NZ_CP069563_1_67.
- L-Homoserine + Succinyl-CoA => Coenzyme A + O-Succinyl-L-homoserine in the cytosol. Homoserine O-succinyltransferase (EC 2.3.1.46), encoded by NZ_CP069563_1_2271.
- L-Cysteine + O-Succinyl-L-homoserine => L-Cystathionine + H+ + Succinate in the cytosol. O-succinylhomoserine lyase (L-cysteine) (EC 2.5.1.48), encoded by NZ_CP069563_1_1639.
- L-Cystathionine + H2O => L-Homocysteine + Ammonium + Pyruvate in the cytosol. Cystathionine b-lyase (EC 4.4.1.8), encoded by NZ_CP069563_1_1933.
- Hydrogen sulfide + O-Succinyl-L-homoserine => H+ + L-Homocysteine + Succinate in the cytosol. O-succinylhomoserine lyase (H2S) (EC 2.5.1.48), encoded by NZ_CP069563_1_1639.

Genes: NZ_CP069563_1_2895, NZ_CP069563_1_3663, NZ_CP069563_1_1639, NZ_CP069563_1_1932, NZ_CP069563_1_3760, NZ_CP069563_1_1933, NZ_CP069563_1_2271, NZ_CP069563_1_2715, NZ_CP069563_1_2067, NZ_CP069563_1_4060, NZ_CP069563_1_113, NZ_CP069563_1_2193, NZ_CP069563_1_3735, NZ_CP069563_1_4084, NZ_CP069563_1_4085, NZ_CP069563_1_67